Path2Models BMID000000141422: D-Alanine metabolism
Organism: Acidovorax ebreus (strain TPSY)
2 reactions and 4 genes.
The model assigns no subsystems; reactions are grouped by the KEGG pathway of their KEGG reaction, so a group may be only a fragment of its pathway. Arrows are two-way because the pipeline did not curate directions.

reaction | equation | compartment | EC | gene rule | PMID
MNXR614_i: D-alanine:D-alanine ligase (ADP-forming) | H(+) + D-alanyl-D-alanine + ADP + phosphate <-> 2 D-alanine zwitterion + ATP | intracellular | 6.3.2.4 | Dtpsy_2978 or MetaCyc_GHOO_3025_MONOMER | -
MNXR626_i: alanine racemase | D-alanine zwitterion <-> L-alanine zwitterion | intracellular | 5.1.1.1 | Dtpsy_0194 or MetaCyc_GHOO_194_MONOMER | -